even iso-branched-chain fatty acid biosynthesis in an organism or community that the file does not name
Subsystem of miBC2022_Adlercreutzia_aquisgranensis_DSM108611-draft (thh32/MiMiC2), a genome-scale metabolic model of an organism or community that the file does not name. It holds 41 reactions and 5 genes.

- 2-Oxoglutarate + L-Leucine <=> L-Glutamate + 4MOP in the cytosol. L-Leucine:2-oxoglutarate aminotransferase (EC 2.6.1.6, 2.6.1.42), encoded by NODE_7_length_156666_cov_373.657805_83522_82350 or NODE_8_length_153514_cov_386.086205_110676_109777. KEGG R01090; MetaNetX MNXR96229.
- 2-Oxoglutarate + L-Valine <=> L-Glutamate + 3-Methyl-2-oxobutanoate in the cytosol. L-Valine:2-oxoglutarate aminotransferase (EC 2.6.1.6, 2.6.1.42), encoded by NODE_7_length_156666_cov_373.657805_83522_82350 or NODE_8_length_153514_cov_386.086205_110676_109777. KEGG R01214; MetaNetX MNXR96230.
- 2-Oxoglutarate + L-Isoleucine <=> L-Glutamate + 3MOP in the cytosol. L-Isoleucine:2-oxoglutarate aminotransferase (EC 2.6.1.6, 2.6.1.42), encoded by NODE_7_length_156666_cov_373.657805_83522_82350 or NODE_8_length_153514_cov_386.086205_110676_109777. KEGG R02199; MetaNetX MNXR96228.
- H+ + NADH + But-2-enoyl-[acyl-carrier protein] => NAD + Butyryl-ACP in the cytosol. Butyryl-[acyl-carrier protein]:malonyl-CoA C-acyltransferase(decarboxylating, oxoacyl- and enoyl-reducing) (EC 2.3.1.86), encoded by NODE_2_length_231501_cov_405.541759_181802_183490 or NODE_3_length_224018_cov_390.624977_219546_221111. KEGG R04429; MetaNetX MNXR108883.
- H+ + Butyryl-ACP + Malonyl-acyl-carrierprotein- => CO2 + 3-Oxohexanoyl-[acp] + ACP in the cytosol. butyryl-[acyl-carrier protein]:malonyl-[acyl-carrier-protein] C-acyltransferase (decarboxylating) (EC 2.3.1.86), encoded by NODE_2_length_231501_cov_405.541759_181802_183490 or NODE_3_length_224018_cov_390.624977_219546_221111. KEGG R04952; MetaNetX MNXR109245.
- NADP + D-3-Hydroxyhexanoyl-[acp] <=> H+ + NADPH + 3-Oxohexanoyl-[acp] in the cytosol. (3R)-3-Hydroxyhexanoyl-[acyl-carrier-protein]:NADP+ oxidoreductase (EC 2.3.1.86), encoded by NODE_2_length_231501_cov_405.541759_181802_183490 or NODE_3_length_224018_cov_390.624977_219546_221111. KEGG R04953; MetaNetX MNXR94952.
- H+ + NADH + (2E)-Dodecenoyl-[acp] => NAD + Dodecanoyl-ACP in the cytosol. Dodecanoyl-[acyl-carrier protein]:malonyl-CoA C-acyltransferase(decarboxylating, oxoacyl- and enoyl-reducing) (EC 2.3.1.86), encoded by NODE_2_length_231501_cov_405.541759_181802_183490 or NODE_3_length_224018_cov_390.624977_219546_221111. KEGG R04724; MetaNetX MNXR109080.
- H+ + Dodecanoyl-ACP + Malonyl-acyl-carrierprotein- => CO2 + 3-oxotetradecanoyl-acp + ACP in the cytosol. dodecanoyl-[acyl-carrier-protein]:malonyl-[acyl-carrier-protein] C-acyltransferase (decarboxylating) (EC 2.3.1.86), encoded by NODE_2_length_231501_cov_405.541759_181802_183490 or NODE_3_length_224018_cov_390.624977_219546_221111. KEGG R04726; MetaNetX MNXR109082.
- NADP + HMA <=> H+ + NADPH + 3-oxotetradecanoyl-acp in the cytosol. (3R)-3-Hydroxytetradecanoyl-[acyl-carrier-protein]:NADP+ oxidoreductase (EC 2.3.1.86), encoded by NODE_2_length_231501_cov_405.541759_181802_183490 or NODE_3_length_224018_cov_390.624977_219546_221111. KEGG R04566; MetaNetX MNXR94944.
- H2O + Dodecanoyl-ACP => H+ + ACP + ddca in the cytosol. Dodecanoyl-[acyl-carrier-protein] hydrolase (EC 3.1.2.21), encoded by NODE_6_length_162933_cov_400.537518_15612_18230. KEGG R04014; MetaNetX MNXR108591.
- D-3-Hydroxyhexanoyl-[acp] <=> H2O + (2E)-Hexenoyl-[acp] in the cytosol. (3R)-3-Hydroxybutanoyl-[acyl-carrier-protein] hydro-lyase (EC 2.3.1.86), encoded by NODE_2_length_231501_cov_405.541759_181802_183490 or NODE_3_length_224018_cov_390.624977_219546_221111. KEGG R04954; MetaNetX MNXR94887.
- H+ + NADH + (2E)-Hexenoyl-[acp] => NAD + Hexanoyl-ACP in the cytosol. Hexanoyl-[acyl-carrier protein]:malonyl-CoA C-acyltransferase(decarboxylating, oxoacyl- and enoyl-reducing) (EC 2.3.1.86), encoded by NODE_2_length_231501_cov_405.541759_181802_183490 or NODE_3_length_224018_cov_390.624977_219546_221111. KEGG R04955; MetaNetX MNXR109246.
- H+ + Hexanoyl-ACP + Malonyl-acyl-carrierprotein- => CO2 + 3-oxooctanoyl-acp + ACP in the cytosol. hexanoyl-[acyl-carrier protein]:malonyl-[acyl-carrier-protein] C-acyltransferase (decarboxylating) (EC 2.3.1.86), encoded by NODE_2_length_231501_cov_405.541759_181802_183490 or NODE_3_length_224018_cov_390.624977_219546_221111. KEGG R04957; MetaNetX MNXR109248.
- NADP + (R)-3-Hydroxyoctanoyl-[acyl-carrier protein] <=> H+ + NADPH + 3-oxooctanoyl-acp in the cytosol. (3R)-3-Hydroxyoctanoyl-[acyl-carrier-protein]:NADP+ oxidoreductase (EC 2.3.1.86), encoded by NODE_2_length_231501_cov_405.541759_181802_183490 or NODE_3_length_224018_cov_390.624977_219546_221111. KEGG R04536; MetaNetX MNXR94953.
- H+ + NADPH + (2E)-Hexenoyl-[acp] => NADP + Hexanoyl-ACP in the cytosol. Hexanoyl-[acyl-carrier protein]:oxoacyl- and enoyl-reducing and thioester-hydrolysing) (EC 2.3.1.86, 2.3.1.85), encoded by NODE_2_length_231501_cov_405.541759_181802_183490 or NODE_3_length_224018_cov_390.624977_219546_221111. KEGG R04956; MetaNetX MNXR109247.
- R-3-hydroxypalmitoyl-acyl-carrierprotein- <=> H2O + (2E)-Hexadecenoyl-[acp] in the cytosol. (3R)-3-Hydroxypalmitoyl-[acyl-carrier-protein] hydro-lyase (EC 2.3.1.86), encoded by NODE_2_length_231501_cov_405.541759_181802_183490 or NODE_3_length_224018_cov_390.624977_219546_221111. KEGG R04544; MetaNetX MNXR94881.
- H+ + NADH + (2E)-Hexadecenoyl-[acp] => NAD + hexadecanoyl-acp in the cytosol. Hexadecanoyl-[acyl-carrier protein]:malonyl-CoA C-acyltransferase(decarboxylating, oxoacyl- and enoyl-reducing) (EC 2.3.1.86), encoded by NODE_2_length_231501_cov_405.541759_181802_183490 or NODE_3_length_224018_cov_390.624977_219546_221111. KEGG R04969; MetaNetX MNXR109258.
- H+ + NADPH + (2E)-Hexadecenoyl-[acp] => NADP + hexadecanoyl-acp in the cytosol. Hexadecanoyl-[acyl-carrier protein:malonyl-CoA C-acyltransferase(decarboxylating, oxoacyl- and enoyl-reducing and thioester-hydrolysing) (EC 2.3.1.86, 2.3.1.85), encoded by NODE_2_length_231501_cov_405.541759_181802_183490 or NODE_3_length_224018_cov_390.624977_219546_221111. KEGG R04970; MetaNetX MNXR109259.
- (R)-3-Hydroxyoctanoyl-[acyl-carrier protein] => H2O + (2E)-Octenoyl-[acp] in the cytosol. (3R)-3-Hydroxybutanoyl-[acyl-carrier-protein] hydro-lyase (EC 2.3.1.86), encoded by NODE_2_length_231501_cov_405.541759_181802_183490 or NODE_3_length_224018_cov_390.624977_219546_221111. KEGG R04537; MetaNetX MNXR94888.
- H+ + NADH + (2E)-Octenoyl-[acp] => NAD + Octanoyl-ACP in the cytosol. Octanoyl-[acyl-carrier protein]:malonyl-CoA C-acyltransferase(decarboxylating, oxoacyl- and enoyl-reducing) (EC 2.3.1.86), encoded by NODE_2_length_231501_cov_405.541759_181802_183490 or NODE_3_length_224018_cov_390.624977_219546_221111. KEGG R04958; MetaNetX MNXR109249.
- H+ + Octanoyl-ACP + Malonyl-acyl-carrierprotein- => CO2 + 3-oxodecanoyl-acp + ACP in the cytosol. Octanoyl-[acyl-carrier protein]:malonyl-[acyl-carrier-protein] C-acyltransferase (decarboxylating) (EC 2.3.1.86), encoded by NODE_2_length_231501_cov_405.541759_181802_183490 or NODE_3_length_224018_cov_390.624977_219546_221111. KEGG R04960; MetaNetX MNXR109251.
- H+ + NADPH + 3-oxodecanoyl-acp => NADP + (R)-3-Hydroxydecanoyl-[acyl-carrier protein] in the cytosol. (3R)-3-Hydroxydecanoyl-[acyl-carrier-protein]:NADP+ oxidoreductase (EC 2.3.1.86), encoded by NODE_2_length_231501_cov_405.541759_181802_183490 or NODE_3_length_224018_cov_390.624977_219546_221111. KEGG R04534; MetaNetX MNXR94941.
- (R)-3-Hydroxydecanoyl-[acyl-carrier protein] <=> H2O + (2E)-Decenoyl-[acp] in the cytosol. (3R)-3-Hydroxybutanoyl-[acyl-carrier-protein] hydro-lyase (EC 2.3.1.86), encoded by NODE_2_length_231501_cov_405.541759_181802_183490 or NODE_3_length_224018_cov_390.624977_219546_221111. KEGG R04535; MetaNetX MNXR94876.
- H+ + NADH + (2E)-Decenoyl-[acp] => NAD + Decanoyl-ACP in the cytosol. Decanoyl-[acyl-carrier protein]:malonyl-CoA C-acyltransferase(decarboxylating, oxoacyl- and enoyl-reducing) (EC 2.3.1.86), encoded by NODE_2_length_231501_cov_405.541759_181802_183490 or NODE_3_length_224018_cov_390.624977_219546_221111. KEGG R04961; MetaNetX MNXR109252.
- H+ + Decanoyl-ACP + Malonyl-acyl-carrierprotein- => CO2 + 3-oxododecanoyl-acp + ACP in the cytosol. Decanoyl-[acyl-carrier protein]:malonyl-[acyl-carrier-protein] C-acyltransferase (decarboxylating) (EC 2.3.1.86), encoded by NODE_2_length_231501_cov_405.541759_181802_183490 or NODE_3_length_224018_cov_390.624977_219546_221111. KEGG R04963; MetaNetX MNXR109254.
- NADP + D-3-Hydroxydodecanoyl-[acp] <=> H+ + NADPH + 3-oxododecanoyl-acp in the cytosol. (3R)-3-Hydroxydodecanoyl-[acyl-carrier-protein]:NADP+ oxidoreductase (EC 2.3.1.86), encoded by NODE_2_length_231501_cov_405.541759_181802_183490 or NODE_3_length_224018_cov_390.624977_219546_221111. KEGG R04964; MetaNetX MNXR94942.
- H2O + Decanoyl-ACP => H+ + ACP + Decanoate in the cytosol. fatty-acyl-ACP hydrolase (EC 3.1.2.14), no gene assigned. KEGG R08158; MetaNetX MNXR111735.
- H+ + NADPH + (2E)-Decenoyl-[acp] => NADP + Decanoyl-ACP in the cytosol. Decanoyl-[acyl-carrier protein]:malonyl-CoA C-acyltransferase(decarboxylating, oxoacyl- and enoyl-reducing and thioester-hydrolysing) (EC 2.3.1.86, 2.3.1.85), encoded by NODE_2_length_231501_cov_405.541759_181802_183490 or NODE_3_length_224018_cov_390.624977_219546_221111. KEGG R04962; MetaNetX MNXR109253.
- H2O + Octanoyl-ACP => H+ + ACP + octanoate in the cytosol. fatty-acyl-ACP hydrolase (EC 3.1.2.14), no gene assigned. KEGG R08157; MetaNetX MNXR111734.
- H+ + NADPH + (2E)-Octenoyl-[acp] => NADP + Octanoyl-ACP in the cytosol. Octanoyl-[acyl-carrier protein]:malonyl-CoA C-acyltransferase(decarboxylating, oxoacyl- and enoyl-reducing and thioester-hydrolysing) (EC 2.3.1.86, 2.3.1.85), encoded by NODE_2_length_231501_cov_405.541759_181802_183490 or NODE_3_length_224018_cov_390.624977_219546_221111. KEGG R04959; MetaNetX MNXR109250.
- HMA <=> H2O + (2E)-Tetradecenoyl-[acp] in the cytosol. (3R)-3-Hydroxypalmitoyl-[acyl-carrier-protein] hydro-lyase (EC 2.3.1.86), encoded by NODE_2_length_231501_cov_405.541759_181802_183490 or NODE_3_length_224018_cov_390.624977_219546_221111. KEGG R04568; MetaNetX MNXR94879.
- H+ + NADH + (2E)-Tetradecenoyl-[acp] => NAD + Myristoyl-ACP in the cytosol. Tetradecanoyl-[acyl-carrier protein]:malonyl-CoA C-acyltransferase(decarboxylating, oxoacyl- and enoyl-reducing) (EC 2.3.1.86), encoded by NODE_2_length_231501_cov_405.541759_181802_183490 or NODE_3_length_224018_cov_390.624977_219546_221111. KEGG R04966; MetaNetX MNXR109255.
- H+ + Myristoyl-ACP + Malonyl-acyl-carrierprotein- => CO2 + 3-oxohexadecanoyl-acp + ACP in the cytosol. Tetradecanoyl-[acyl-carrier protein]:malonyl-[acyl-carrier-protein] C-acyltransferase (decarboxylating) (EC 2.3.1.86), encoded by NODE_2_length_231501_cov_405.541759_181802_183490 or NODE_3_length_224018_cov_390.624977_219546_221111. KEGG R04968; MetaNetX MNXR109257.
- NADP + R-3-hydroxypalmitoyl-acyl-carrierprotein- <=> H+ + NADPH + 3-oxohexadecanoyl-acp in the cytosol. (3R)-3-Hydroxypalmitoyl-[acyl-carrier-protein]:NADP+ oxidoreductase (EC 2.3.1.86), encoded by NODE_2_length_231501_cov_405.541759_181802_183490 or NODE_3_length_224018_cov_390.624977_219546_221111. KEGG R04543; MetaNetX MNXR94946.
- H2O + Myristoyl-ACP => H+ + ACP + Myristic acid in the cytosol. fatty-acyl-ACP hydrolase (EC 3.1.2.14), no gene assigned. KEGG R08159; MetaNetX MNXR111736.
- H+ + NADPH + (2E)-Tetradecenoyl-[acp] => NADP + Myristoyl-ACP in the cytosol. Tetradecanoyl-[acyl-carrier protein]:malonyl-CoA C-acyltransferase(decarboxylating, oxoacyl- and enoyl-reducing and thioester-hydrolysing) (EC 2.3.1.86, 2.3.1.85), encoded by NODE_2_length_231501_cov_405.541759_181802_183490 or NODE_3_length_224018_cov_390.624977_219546_221111. KEGG R04967; MetaNetX MNXR109256.
- NADP + (R)-3-Hydroxybutanoyl-[acyl-carrier protein] <=> H+ + NADPH + Acetoacetyl-ACP in the cytosol. (3R)-3-Hydroxybutanoyl-[acyl-carrier protein]:NADP+ oxidoreductase (EC 2.3.1.86), encoded by NODE_2_length_231501_cov_405.541759_181802_183490 or NODE_3_length_224018_cov_390.624977_219546_221111. KEGG R04533; MetaNetX MNXR94951.
- H+ + Malonyl-acyl-carrierprotein- + Acetyl-ACP => CO2 + Acetoacetyl-ACP + ACP in the cytosol. Acyl-[acyl-carrier-protein]:malonyl-[acyl-carrier-protein] C-acyltransferase (decarboxylating) (EC 2.3.1.86), encoded by NODE_2_length_231501_cov_405.541759_181802_183490 or NODE_3_length_224018_cov_390.624977_219546_221111. KEGG R04355; MetaNetX MNXR100912.
- H+ + NADPH + (2E)-Dodecenoyl-[acp] => NADP + Dodecanoyl-ACP in the cytosol. Dodecanoyl-[acyl-carrier protein]: malonyl-CoA C-acyltransferase(decarboxylating, oxoacyl- and enoyl-reducing and thioester-hydrolysing) (EC 2.3.1.86, 2.3.1.85), encoded by NODE_2_length_231501_cov_405.541759_181802_183490 or NODE_3_length_224018_cov_390.624977_219546_221111. KEGG R04725; MetaNetX MNXR109081.
- H2O + Octadecanoyl-ACP => H+ + ACP + ocdca in the cytosol. fatty-acyl-ACP hydrolase (EC 3.1.2.14), no gene assigned.
- H2O + Stearoyl-[acyl-carrier protein] => H+ + ACP + ocdca in the cytosol. RXN-9548 (EC 3.1.2.14), no gene assigned.